Riboflavin metabolism in Bacteroides fragilis
Subsystem of Bacteroides_fragilis (ChildrenGutMicrobialGEMs), a genome-scale metabolic model of Bacteroides fragilis. It holds 9 reactions.

1. 5-amino-6-(5-phosphoribitylamino)uracil:NADP+ 1'-oxidoreductase (rxn02474), EC 1.1.1.193
   NADP + 5-Amino-6--5-phosphoribitylaminouracil <=> H+ + NADPH + 5-Amino-6--5-phosphoribosylaminouracil  (cyrosol)

2. GTP 7,8-8,9-dihydrolase (pyrophosphate-forming) (rxn00300), EC 3.5.4.25
   3 H2O + GTP => PPi + H+ + Formate + 2,5-Diamino-6-(5'-phosphoribosylamino)-4-pyrimidineone  (cyrosol)

3. 2,5-Diamino-6-hydroxy-4-(5-phosphoribosylamino)-pyrimidine (rxn02475), EC 3.5.4.26
   H+ + H2O + 2,5-Diamino-6-(5'-phosphoribosylamino)-4-pyrimidineone => NH3 + 5-Amino-6--5-phosphoribosylaminouracil  (cyrosol)

4. 3,4-Dihydroxy-2-butanone 4-phosphate synthase (rxn05040), EC 4.1.99.12
   D-Ribulose5-phosphate => H+ + Formate + 3-4-dihydroxy-2-butanone4-phosphate  (cyrosol)

5. 6,7-Dimethyl-8-(1-D-ribityl)lumazine:6,7-dimethyl-8-(1-D-ribityl) (rxn03080), EC 2.5.1.78
   4--1-D-Ribitylamino-5-aminouracil + 3-4-dihydroxy-2-butanone4-phosphate <=> H+ + 2 H2O + Phosphate + 6-7-Dimethyl-8--1-D-ribityllumazine  (cyrosol)

6. 6,7-Dimethyl-8-(1-D-ribityl)lumazine:6,7-dimethyl-8-(1-D-ribityl) (rxn00048), EC 2.5.1.9
   2 6-7-Dimethyl-8--1-D-ribityllumazine => 4--1-D-Ribitylamino-5-aminouracil + Riboflavin  (cyrosol)

7. ATP:riboflavin 5'-phosphotransferase (rxn00392), EC 2.7.1.26
   ATP + Riboflavin <=> ADP + FMN  (cyrosol)

8. ATP:FMN adenylyltransferase (rxn00122), EC 2.7.7.2
   ATP + FMN => PPi + FAD  (cyrosol)

9. pyrimidine phosphatase (rxn05039), EC 3.1.3.-
   H2O + 5-Amino-6--5-phosphoribitylaminouracil => H+ + Phosphate + 4--1-D-Ribitylamino-5-aminouracil  (cyrosol)
   Genes: unknown gene